Pathway: Fatty acid metabolism - Mucilaginibacter sabulilitoris
KEGG pathway msab01212
Organism: Mucilaginibacter sabulilitoris (Prokaryotes > Bacteria > Bacteroidota > Mucilaginibacter)
Projected from a reference pathway through KEGG orthologs, so not all of it need apply to this organism.
Class: Pathway map

## Fatty acid biosynthesis, elongation (module M00083, complete in this genome)
(1) Acetyl-[acyl-carrier protein] + Malonyl-[acyl-carrier protein] => Acetoacetyl-[acp]. Acetyl-[acyl-carrier protein] + Malonyl-[acyl-carrier protein] <=> Acetoacetyl-[acp] + CO2 + Acyl-carrier protein (R04355, EC 2.3.1.179). Catalysed by 3-oxoacyl-[acyl-carrier-protein] synthase II: fabF (SNE25_03500), fabF (SNE25_31295).
(2) Acetoacetyl-[acp] => (3R)-3-Hydroxybutanoyl-[acyl-carrier protein]. (3R)-3-Hydroxybutanoyl-[acyl-carrier protein] + NADP+ <=> Acetoacetyl-[acp] + NADPH + H+ (R04533, EC 1.1.1.100). Catalysed by 3-oxoacyl-[acyl-carrier protein] reductase: SNE25_00450, SNE25_02890, SNE25_09430, SNE25_26810, SNE25_26815, fabG (SNE25_28495).
(3) (3R)-3-Hydroxybutanoyl-[acyl-carrier protein] => But-2-enoyl-[acyl-carrier protein]. (3R)-3-Hydroxybutanoyl-[acyl-carrier protein] <=> But-2-enoyl-[acyl-carrier protein] + H2O (R04428, EC 4.2.1.59). Catalysed by UDP-3-O-[3-hydroxymyristoyl] N-acetylglucosamine deacetylase / 3-hydroxyacyl-[acyl-carrier-protein] dehydratase: SNE25_01200.
(4) But-2-enoyl-[acyl-carrier protein] => Butyryl-[acp]. Butyryl-[acp] + NAD+ <=> But-2-enoyl-[acyl-carrier protein] + NADH + H+ (R04429, EC 1.3.1.9). Catalysed by enoyl-[acyl-carrier protein] reductase I: SNE25_29545; enoyl-[acyl-carrier protein] reductase / trans-2-enoyl-CoA reductase (NAD+): fabV (SNE25_23690). Alternatively: Butyryl-[acp] + NADP+ <=> But-2-enoyl-[acyl-carrier protein] + NADPH + H+ (R04430, EC 1.3.1.10). Catalysed by enoyl-[acyl-carrier protein] reductase I: SNE25_29545.
(5) Butyryl-[acp] + Malonyl-[acyl-carrier protein] => 3-Oxohexanoyl-[acp]. Butyryl-[acp] + Malonyl-[acyl-carrier protein] <=> 3-Oxohexanoyl-[acp] + CO2 + Acyl-carrier protein (R04952, EC 2.3.1.179). Catalysed by 3-oxoacyl-[acyl-carrier-protein] synthase II: fabF.
(6) 3-Oxohexanoyl-[acp] => (3R)-3-Hydroxyhexanoyl-[acyl-carrier protein]. (3R)-3-Hydroxyhexanoyl-[acyl-carrier protein] + NADP+ <=> 3-Oxohexanoyl-[acp] + NADPH + H+ (R04953, EC 1.1.1.100). Catalysed by 3-oxoacyl-[acyl-carrier protein] reductase: SNE25_00450, SNE25_02890, SNE25_09430, SNE25_26810, SNE25_26815, fabG.
(7) (3R)-3-Hydroxyhexanoyl-[acyl-carrier protein] => trans-Hex-2-enoyl-[acp]. (3R)-3-Hydroxyhexanoyl-[acyl-carrier protein] <=> trans-Hex-2-enoyl-[acp] + H2O (R04954, EC 4.2.1.59). Catalysed by UDP-3-O-[3-hydroxymyristoyl] N-acetylglucosamine deacetylase / 3-hydroxyacyl-[acyl-carrier-protein] dehydratase: SNE25_01200.
(8) trans-Hex-2-enoyl-[acp] => Hexanoyl-[acp]. Hexanoyl-[acp] + NAD+ <=> trans-Hex-2-enoyl-[acp] + NADH + H+ (R04955, EC 1.3.1.9). Catalysed by enoyl-[acyl-carrier protein] reductase I: SNE25_29545; enoyl-[acyl-carrier protein] reductase / trans-2-enoyl-CoA reductase (NAD+): fabV. Alternatively: Hexanoyl-[acp] + NADP+ <=> trans-Hex-2-enoyl-[acp] + NADPH + H+ (R04956, EC 1.3.1.10). Catalysed by enoyl-[acyl-carrier protein] reductase I: SNE25_29545.
(9) Hexanoyl-[acp] + Malonyl-[acyl-carrier protein] => 3-Oxooctanoyl-[acp]. Hexanoyl-[acp] + Malonyl-[acyl-carrier protein] <=> 3-Oxooctanoyl-[acp] + CO2 + Acyl-carrier protein (R04957, EC 2.3.1.179). Catalysed by 3-oxoacyl-[acyl-carrier-protein] synthase II: fabF.
(10) 3-Oxooctanoyl-[acp] => (3R)-3-Hydroxyoctanoyl-[acyl-carrier protein]. (3R)-3-Hydroxyoctanoyl-[acyl-carrier protein] + NADP+ <=> 3-Oxooctanoyl-[acp] + NADPH + H+ (R04536, EC 1.1.1.100). Catalysed by 3-oxoacyl-[acyl-carrier protein] reductase: SNE25_00450, SNE25_02890, SNE25_09430, SNE25_26810, SNE25_26815, fabG.
(11) (3R)-3-Hydroxyoctanoyl-[acyl-carrier protein] => trans-Oct-2-enoyl-[acp]. (3R)-3-Hydroxyoctanoyl-[acyl-carrier protein] <=> trans-Oct-2-enoyl-[acp] + H2O (R04537, EC 4.2.1.59). Catalysed by UDP-3-O-[3-hydroxymyristoyl] N-acetylglucosamine deacetylase / 3-hydroxyacyl-[acyl-carrier-protein] dehydratase: SNE25_01200.
(12) trans-Oct-2-enoyl-[acp] => Octanoyl-[acp]. Octanoyl-[acp] + NAD+ <=> trans-Oct-2-enoyl-[acp] + NADH + H+ (R04958, EC 1.3.1.9). Catalysed by enoyl-[acyl-carrier protein] reductase I: SNE25_29545; enoyl-[acyl-carrier protein] reductase / trans-2-enoyl-CoA reductase (NAD+): fabV. Alternatively: Octanoyl-[acp] + NADP+ <=> trans-Oct-2-enoyl-[acp] + NADPH + H+ (R04959, EC 1.3.1.10). Catalysed by enoyl-[acyl-carrier protein] reductase I: SNE25_29545.
(13) Octanoyl-[acp] + Malonyl-[acyl-carrier protein] => 3-Oxodecanoyl-[acp]. Octanoyl-[acp] + Malonyl-[acyl-carrier protein] <=> 3-Oxodecanoyl-[acp] + CO2 + Acyl-carrier protein (R04960, EC 2.3.1.179). Catalysed by 3-oxoacyl-[acyl-carrier-protein] synthase II: fabF.
(14) 3-Oxodecanoyl-[acp] => (3R)-3-Hydroxydecanoyl-[acyl-carrier protein]. (3R)-3-Hydroxydecanoyl-[acyl-carrier protein] + NADP+ <=> 3-Oxodecanoyl-[acp] + NADPH (R04534, EC 1.1.1.100). Catalysed by 3-oxoacyl-[acyl-carrier protein] reductase: SNE25_00450, SNE25_02890, SNE25_09430, SNE25_26810, SNE25_26815, fabG.
(15) (3R)-3-Hydroxydecanoyl-[acyl-carrier protein] => trans-Dec-2-enoyl-[acp]. (3R)-3-Hydroxydecanoyl-[acyl-carrier protein] <=> trans-Dec-2-enoyl-[acp] + H2O (R04535, EC 4.2.1.59). Catalysed by UDP-3-O-[3-hydroxymyristoyl] N-acetylglucosamine deacetylase / 3-hydroxyacyl-[acyl-carrier-protein] dehydratase: SNE25_01200.
(16) trans-Dec-2-enoyl-[acp] => Decanoyl-[acp]. Decanoyl-[acp] + NAD+ <=> trans-Dec-2-enoyl-[acp] + NADH + H+ (R04961, EC 1.3.1.9). Catalysed by enoyl-[acyl-carrier protein] reductase I: SNE25_29545; enoyl-[acyl-carrier protein] reductase / trans-2-enoyl-CoA reductase (NAD+): fabV. Alternatively: Decanoyl-[acp] + NADP+ <=> trans-Dec-2-enoyl-[acp] + NADPH + H+ (R04962, EC 1.3.1.10). Catalysed by enoyl-[acyl-carrier protein] reductase I: SNE25_29545.
(17) Decanoyl-[acp] + Malonyl-[acyl-carrier protein] => 3-Oxododecanoyl-[acp]. Decanoyl-[acp] + Malonyl-[acyl-carrier protein] <=> 3-Oxododecanoyl-[acp] + CO2 + Acyl-carrier protein (R04963, EC 2.3.1.179). Catalysed by 3-oxoacyl-[acyl-carrier-protein] synthase II: fabF.
(18) 3-Oxododecanoyl-[acp] => (3R)-3-Hydroxydodecanoyl-[acyl-carrier protein]. (3R)-3-Hydroxydodecanoyl-[acyl-carrier protein] + NADP+ <=> 3-Oxododecanoyl-[acp] + NADPH + H+ (R04964, EC 1.1.1.100). Catalysed by 3-oxoacyl-[acyl-carrier protein] reductase: SNE25_00450, SNE25_02890, SNE25_09430, SNE25_26810, SNE25_26815, fabG.
(19) (3R)-3-Hydroxydodecanoyl-[acyl-carrier protein] => trans-Dodec-2-enoyl-[acp]. (3R)-3-Hydroxydodecanoyl-[acyl-carrier protein] <=> trans-Dodec-2-enoyl-[acp] + H2O (R04965, EC 4.2.1.59). Catalysed by UDP-3-O-[3-hydroxymyristoyl] N-acetylglucosamine deacetylase / 3-hydroxyacyl-[acyl-carrier-protein] dehydratase: SNE25_01200.
(20) trans-Dodec-2-enoyl-[acp] => Dodecanoyl-[acyl-carrier protein]. Dodecanoyl-[acyl-carrier protein] + NAD+ <=> trans-Dodec-2-enoyl-[acp] + NADH + H+ (R04724, EC 1.3.1.9). Catalysed by enoyl-[acyl-carrier protein] reductase I: SNE25_29545; enoyl-[acyl-carrier protein] reductase / trans-2-enoyl-CoA reductase (NAD+): fabV. Alternatively: Dodecanoyl-[acyl-carrier protein] + NADP+ <=> trans-Dodec-2-enoyl-[acp] + NADPH + H+ (R04725, EC 1.3.1.10). Catalysed by enoyl-[acyl-carrier protein] reductase I: SNE25_29545.
(21) Dodecanoyl-[acyl-carrier protein] + Malonyl-[acyl-carrier protein] => 3-Oxotetradecanoyl-[acp]. Dodecanoyl-[acyl-carrier protein] + Malonyl-[acyl-carrier protein] <=> 3-Oxotetradecanoyl-[acp] + CO2 + Acyl-carrier protein (R04726, EC 2.3.1.179). Catalysed by 3-oxoacyl-[acyl-carrier-protein] synthase II: fabF.
(22) 3-Oxotetradecanoyl-[acp] => (3R)-3-Hydroxytetradecanoyl-[acyl-carrier protein]. (3R)-3-Hydroxytetradecanoyl-[acyl-carrier protein] + NADP+ <=> 3-Oxotetradecanoyl-[acp] + NADPH + H+ (R04566, EC 1.1.1.100). Catalysed by 3-oxoacyl-[acyl-carrier protein] reductase: SNE25_00450, SNE25_02890, SNE25_09430, SNE25_26810, SNE25_26815, fabG.
(23) (3R)-3-Hydroxytetradecanoyl-[acyl-carrier protein] => trans-Tetradec-2-enoyl-[acp]. (3R)-3-Hydroxytetradecanoyl-[acyl-carrier protein] <=> trans-Tetradec-2-enoyl-[acp] + H2O (R04568, EC 4.2.1.59). Catalysed by UDP-3-O-[3-hydroxymyristoyl] N-acetylglucosamine deacetylase / 3-hydroxyacyl-[acyl-carrier-protein] dehydratase: SNE25_01200.
(24) trans-Tetradec-2-enoyl-[acp] => Tetradecanoyl-[acp]. Tetradecanoyl-[acp] + NAD+ <=> trans-Tetradec-2-enoyl-[acp] + NADH + H+ (R04966, EC 1.3.1.9). Catalysed by enoyl-[acyl-carrier protein] reductase I: SNE25_29545; enoyl-[acyl-carrier protein] reductase / trans-2-enoyl-CoA reductase (NAD+): fabV. Alternatively: Tetradecanoyl-[acp] + NADP+ <=> trans-Tetradec-2-enoyl-[acp] + NADPH + H+ (R04967, EC 1.3.1.10). Catalysed by enoyl-[acyl-carrier protein] reductase I: SNE25_29545.
(25) Tetradecanoyl-[acp] + Malonyl-[acyl-carrier protein] => 3-Oxohexadecanoyl-[acp]. Tetradecanoyl-[acp] + Malonyl-[acyl-carrier protein] <=> 3-Oxohexadecanoyl-[acp] + CO2 + Acyl-carrier protein (R04968, EC 2.3.1.179). Catalysed by 3-oxoacyl-[acyl-carrier-protein] synthase II: fabF.
(26) 3-Oxohexadecanoyl-[acp] => (3R)-3-Hydroxypalmitoyl-[acyl-carrier protein]. (3R)-3-Hydroxypalmitoyl-[acyl-carrier protein] + NADP+ <=> 3-Oxohexadecanoyl-[acp] + NADPH + H+ (R04543, EC 1.1.1.100). Catalysed by 3-oxoacyl-[acyl-carrier protein] reductase: SNE25_00450, SNE25_02890, SNE25_09430, SNE25_26810, SNE25_26815, fabG.
(27) (3R)-3-Hydroxypalmitoyl-[acyl-carrier protein] => trans-Hexadec-2-enoyl-[acp]. (3R)-3-Hydroxypalmitoyl-[acyl-carrier protein] <=> trans-Hexadec-2-enoyl-[acp] + H2O (R04544, EC 4.2.1.59). Catalysed by UDP-3-O-[3-hydroxymyristoyl] N-acetylglucosamine deacetylase / 3-hydroxyacyl-[acyl-carrier-protein] dehydratase: SNE25_01200.
(28) trans-Hexadec-2-enoyl-[acp] => Hexadecanoyl-[acp]. Hexadecanoyl-[acp] + NAD+ <=> trans-Hexadec-2-enoyl-[acp] + NADH + H+ (R04969, EC 1.3.1.9). Catalysed by enoyl-[acyl-carrier protein] reductase I: SNE25_29545; enoyl-[acyl-carrier protein] reductase / trans-2-enoyl-CoA reductase (NAD+): fabV. Alternatively: Hexadecanoyl-[acp] + NADP+ <=> trans-Hexadec-2-enoyl-[acp] + NADPH + H+ (R04970, EC 1.3.1.10). Catalysed by enoyl-[acyl-carrier protein] reductase I: SNE25_29545.

## Fatty acid biosynthesis, initiation (module M00082, complete in this genome)
(1) Acetyl-CoA => Malonyl-CoA. ATP + Acetyl-CoA + HCO3- <=> ADP + Orthophosphate + Malonyl-CoA (R00742, EC 6.4.1.2). Catalysed by acetyl-CoA carboxylase, biotin carboxylase subunit: accC (SNE25_03730), accC (SNE25_13965); acetyl-CoA carboxylase carboxyl transferase subunit alpha: SNE25_07500; acetyl-CoA carboxylase carboxyl transferase subunit beta: accD (SNE25_17895); acetyl-CoA carboxylase biotin carboxyl carrier protein: accB (SNE25_03735).
(2) Malonyl-CoA => Malonyl-[acyl-carrier protein]. Malonyl-CoA + Acyl-carrier protein <=> CoA + Malonyl-[acyl-carrier protein] (R01626, EC 2.3.1.39). Catalysed by [acyl-carrier-protein] S-malonyltransferase: fabD (SNE25_03850).
(3) From the substrate of step 1: Acetyl-CoA => Acetyl-[acyl-carrier protein]. Reaction R01624. No gene is listed for this step.
(4) Acetyl-[acyl-carrier protein] + Malonyl-[acyl-carrier protein] => Acetoacetyl-[acp]. Reaction R04355 (fabF), as in step 1 of module M00083.
- Alternative to steps 3-4: Acetyl-CoA + Malonyl-[acyl-carrier protein] => Acetoacetyl-[acp]. Acetyl-CoA + Malonyl-[acyl-carrier protein] <=> Acetoacetyl-[acp] + CoA + CO2 (R10707, EC 2.3.1.180). Catalysed by 3-oxoacyl-[acyl-carrier-protein] synthase III: SNE25_03740, SNE25_12250.

## Further reactions
- (S)-3-Hydroxyhexadecanoyl-CoA <=> 3-Oxopalmitoyl-CoA. (S)-3-Hydroxyhexadecanoyl-CoA + NAD+ <=> 3-Oxopalmitoyl-CoA + NADH + H+ (R04737, EC 1.1.1.35). Catalysed by 3-hydroxyacyl-CoA dehydrogenase: SNE25_19125.
- 3-Oxopalmitoyl-CoA <=> Tetradecanoyl-CoA + Acetyl-CoA. Tetradecanoyl-CoA + Acetyl-CoA <=> CoA + 3-Oxopalmitoyl-CoA (R03991, EC 2.3.1.16). Catalysed by acetyl-CoA acyltransferase: SNE25_19130.
- (S)-3-Hydroxytetradecanoyl-CoA <=> 3-Oxotetradecanoyl-CoA. (S)-3-Hydroxytetradecanoyl-CoA + NAD+ <=> 3-Oxotetradecanoyl-CoA + NADH (R04739, EC 1.1.1.35). Catalysed by 3-hydroxyacyl-CoA dehydrogenase: SNE25_19125.
- 3-Oxotetradecanoyl-CoA <=> Lauroyl-CoA + Acetyl-CoA. Lauroyl-CoA + Acetyl-CoA <=> CoA + 3-Oxotetradecanoyl-CoA (R03858, EC 2.3.1.16). Catalysed by acetyl-CoA acyltransferase: SNE25_19130.
- (S)-3-Hydroxydodecanoyl-CoA <=> 3-Oxododecanoyl-CoA. (S)-3-Hydroxydodecanoyl-CoA + NAD+ <=> 3-Oxododecanoyl-CoA + NADH + H+ (R04741, EC 1.1.1.35). Catalysed by 3-hydroxyacyl-CoA dehydrogenase: SNE25_19125.
- 3-Oxododecanoyl-CoA <=> Decanoyl-CoA + Acetyl-CoA. Decanoyl-CoA + Acetyl-CoA <=> CoA + 3-Oxododecanoyl-CoA (R04742, EC 2.3.1.16). Catalysed by acetyl-CoA acyltransferase: SNE25_19130.
- (S)-Hydroxydecanoyl-CoA <=> 3-Oxodecanoyl-CoA. (S)-Hydroxydecanoyl-CoA + NAD+ <=> 3-Oxodecanoyl-CoA + NADH + H+ (R04743, EC 1.1.1.35). Catalysed by 3-hydroxyacyl-CoA dehydrogenase: SNE25_19125.
- 3-Oxodecanoyl-CoA <=> Octanoyl-CoA + Acetyl-CoA. Octanoyl-CoA + Acetyl-CoA <=> CoA + 3-Oxodecanoyl-CoA (R03778, EC 2.3.1.16). Catalysed by acetyl-CoA acyltransferase: SNE25_19130.
- (S)-3-Hydroxyoctanoyl-CoA <=> 3-Oxooctanoyl-CoA. (S)-3-Hydroxyoctanoyl-CoA + NAD+ <=> 3-Oxooctanoyl-CoA + NADH + H+ (R04745, EC 1.1.1.35). Catalysed by 3-hydroxyacyl-CoA dehydrogenase: SNE25_19125.
- 3-Oxooctanoyl-CoA <=> Hexanoyl-CoA + Acetyl-CoA. Hexanoyl-CoA + Acetyl-CoA <=> CoA + 3-Oxooctanoyl-CoA (R04747, EC 2.3.1.16). Catalysed by acetyl-CoA acyltransferase: SNE25_19130.
- (S)-Hydroxyhexanoyl-CoA <=> 3-Oxohexanoyl-CoA. (S)-Hydroxyhexanoyl-CoA + NAD+ <=> 3-Oxohexanoyl-CoA + NADH + H+ (R04748, EC 1.1.1.35). Catalysed by 3-hydroxyacyl-CoA dehydrogenase: SNE25_19125.
- 3-Oxohexanoyl-CoA <=> Butanoyl-CoA + Acetyl-CoA. Acetyl-CoA + Butanoyl-CoA <=> CoA + 3-Oxohexanoyl-CoA (R01177, EC 2.3.1.16, 2.3.1.9). Catalysed by acetyl-CoA C-acetyltransferase: SNE25_24595; acetyl-CoA acyltransferase: SNE25_19130.
- (S)-3-Hydroxybutanoyl-CoA <=> Acetoacetyl-CoA. (S)-3-Hydroxybutanoyl-CoA + NAD+ <=> Acetoacetyl-CoA + NADH + H+ (R01975, EC 1.1.1.35). Catalysed by 3-hydroxyacyl-CoA dehydrogenase: SNE25_19125.
- Acetoacetyl-CoA <=> Acetyl-CoA. 2 Acetyl-CoA <=> CoA + Acetoacetyl-CoA (R00238, EC 2.3.1.16, 2.3.1.9). Catalysed by acetyl-CoA C-acetyltransferase: SNE25_24595; acetyl-CoA acyltransferase: SNE25_19130.
- Hexadecanoic acid => Palmitoyl-CoA. ATP + Hexadecanoic acid + CoA <=> AMP + Palmitoyl-CoA + Diphosphate (R01280, EC 6.2.1.3). Catalysed by long-chain-fatty-acid---CoA ligase: SNE25_19135, SNE25_22700.
- Hexadecanoyl-[acp] => 3-Oxostearoyl-[acp]. Hexadecanoyl-[acp] + Malonyl-[acyl-carrier protein] <=> 3-Oxostearoyl-[acp] + Acyl-carrier protein + CO2 (R07762, EC 2.3.1.179). Catalysed by 3-oxoacyl-[acyl-carrier-protein] synthase II: fabF.
- 3-Oxostearoyl-[acp] => (3R)-3-Hydroxyoctadecanoyl-[acyl-carrier protein]. 3-Oxostearoyl-[acp] + NADPH + H+ <=> (3R)-3-Hydroxyoctadecanoyl-[acyl-carrier protein] + NADP+ (R07763, EC 1.1.1.100). Catalysed by 3-oxoacyl-[acyl-carrier protein] reductase: SNE25_00450, SNE25_02890, SNE25_09430, SNE25_26810, SNE25_26815, fabG.
- (2E)-Octadecenoyl-[acp] => Octadecanoyl-[acyl-carrier protein]. (2E)-Octadecenoyl-[acp] + NADH + H+ <=> Octadecanoyl-[acyl-carrier protein] + NAD+ (R07765, EC 1.3.1.9). Catalysed by enoyl-[acyl-carrier protein] reductase I: SNE25_29545.
- Links Octadecanoyl-[acyl-carrier protein] and Oleoyl-[acyl-carrier protein]. Octadecanoyl-[acyl-carrier protein] + 2 Reduced ferredoxin + Oxygen + 2 H+ <=> Oleoyl-[acyl-carrier protein] + 2 Oxidized ferredoxin + 2 H2O (R03370, EC 1.14.19.2). Catalysed by acyl-[acyl-carrier protein] desaturase: SNE25_29450.
- Links Stearoyl-CoA and Oleoyl-CoA. Stearoyl-CoA + 2 Ferrocytochrome b5 + Oxygen + 2 H+ <=> Oleoyl-CoA + 2 Ferricytochrome b5 + 2 H2O (R02222, EC 1.14.19.1). Catalysed by stearoyl-CoA desaturase (Delta-9 desaturase): SNE25_03310, SNE25_23645.

## Modules complete in this genome
- beta-Oxidation, acyl-CoA synthesis (M00086)
- Fatty acid biosynthesis, initiation (M00082)
- Fatty acid biosynthesis, elongation (M00083)

## Related pathways
- Citrate cycle (TCA cycle)
